AGORA2 Escherichia coli KTE196: Transport, periplasmatic (part 1 of 6)
Organism: Escherichia coli KTE196
1156 reactions.

reaction | equation | compartment | EC | gene rule | PMID
15DAPtex: 1,5-Diaminopentane diffusion extracellular to periplasm | 1,5-Diaminopentane [extracellular space] <-> 1,5-Diaminopentane [periplasm] | several | - | - | -
CADVtpp: Lysine/Cadaverine antiporter, periplasmatic | 1,5-Diaminopentane [cytosol] + H+ [periplasm] + L-lysine [periplasm] <-> 1,5-Diaminopentane [periplasm] + H+ [cytosol] + L-lysine [cytosol] | several | - | - | -
LYSt2rpp: L-lysine reversible transport via proton symport, periplasmatic | H+ [periplasm] + L-lysine [periplasm] <-> H+ [cytosol] + L-lysine [cytosol] | several | - | - | -
LYSt3pp: L-lysine transport out via proton antiport (cytoplasm to extracellular), periplasmatic | H+ [periplasm] + L-lysine [cytosol] -> H+ [cytosol] + L-lysine [periplasm] | several | - | - | -
LYS_Ltex: L-lysine diffusion extracellular to periplasm | L-lysine [extracellular space] <-> L-lysine [periplasm] | several | - | - | -
15DAPtpp: 1,5-Diaminopentane (cadaverine) export, periplasmatic | 1,5-Diaminopentane [cytosol] -> 1,5-Diaminopentane [periplasm] | several | - | - | -
1HIBUPGLU_Stex: 1-hydroxy S-ibuprofen-glucuronide diffusion extracellular to periplasm | 1-hydroxy S-ibuprofen-glucuronide [extracellular space] <-> 1-hydroxy S-ibuprofen-glucuronide [periplasm] | several | - | - | -
1HIBUPGLU_St2pp: Glucuronate transport in via proton symport (in),1-hydroxy S-ibuprofen-glucuronide, periplasmatic | 1-hydroxy S-ibuprofen-glucuronide [periplasm] + H+ [periplasm] -> 1-hydroxy S-ibuprofen-glucuronide [cytosol] + H+ [cytosol] | several | - | - | -
1HIBUP_Stepp: beta-glucuronidase reaction product export,1-hydroxy S-ibuprofen, periplasmatic | 1-hydroxy S-ibuprofen [cytosol] -> 1-hydroxy S-ibuprofen [periplasm] | several | - | - | -
1HIBUP_Stex: 1-hydroxy S-ibuprofen diffusion extracellular to periplasm | 1-hydroxy S-ibuprofen [extracellular space] <-> 1-hydroxy S-ibuprofen [periplasm] | several | - | - | -
1HMDGLUCtex: 1-OH-midazolam-glucuronide diffusion extracellular to periplasm | 1-OH-midazolam-glucuronide [extracellular space] <-> 1-OH-midazolam-glucuronide [periplasm] | several | - | - | -
1HMDGLUCt2pp: Glucuronate transport in via proton symport 1-OH-midazolam-glucuronide, periplasmatic | 1-OH-midazolam-glucuronide [periplasm] + H+ [periplasm] -> 1-OH-midazolam-glucuronide [cytosol] + H+ [cytosol] | several | - | - | -
1OHMDZtepp: beta-glucuronidase reaction product export 1-OH-midazolam, periplasmatic | 1-OH-midazolam [cytosol] -> 1-OH-midazolam [periplasm] | several | - | - | -
1OHMDZtex: 1-OH-midazolam diffusion extracellular to periplasm | 1-OH-midazolam [extracellular space] <-> 1-OH-midazolam [periplasm] | several | - | - | -
2DDGLCNtex: 2-Dehydro-3-deoxy-D-gluconate diffusion extracellular to periplasm | 2-Dehydro-3-deoxy-D-gluconate [extracellular space] <-> 2-Dehydro-3-deoxy-D-gluconate [periplasm] | several | - | - | -
DDGLCNt2rpp: 2-dehydro-3-deoxy-D-gluconate transport via proton symport, reversible, periplasmatic | 2-Dehydro-3-deoxy-D-gluconate [periplasm] + H+ [periplasm] <-> 2-Dehydro-3-deoxy-D-gluconate [cytosol] + H+ [cytosol] | several | - | - | -
2DMMQ8tex: 2-Demethylmenaquinone 8 diffusion extracellular to periplasm | 2-Demethylmenaquinone 8 [extracellular space] <-> 2-Demethylmenaquinone 8 [periplasm] | several | - | - | -
2DMMQ8abcpp: 2-Demethylmenaquinone 8 uptake via ABC transporter, periplasmatic | 2-Demethylmenaquinone 8 [periplasm] + ATP [cytosol] + H2O [cytosol] -> 2-Demethylmenaquinone 8 [cytosol] + ADP [cytosol] + H+ [cytosol] + phosphate [cytosol] | several | - | - | -
2HATVACIDGLUCtex: 2-hydroxy-atorvastatin-acyl-glucuronide diffusion extracellular to periplasm | 2-hydroxy-atorvastatin-acyl-glucuronide [extracellular space] <-> 2-hydroxy-atorvastatin-acyl-glucuronide [periplasm] | several | - | - | -
2HATVACIDGLUCt2pp: Glucuronate transport in via proton symport 2-hydroxy-atorvastatin-acyl-glucuronide, periplasmatic | 2-hydroxy-atorvastatin-acyl-glucuronide [periplasm] + H+ [periplasm] -> 2-hydroxy-atorvastatin-acyl-glucuronide [cytosol] + H+ [cytosol] | several | - | - | -
2HATVACIDtepp: beta-glucuronidase reaction product export 2-hydroxy-atorvastatin-acid / ortho-hydroxy-atorvastatin acid, periplasmatic | 2-hydroxy-atorvastatin-acid / ortho-hydroxy-atorvastatin acid [cytosol] -> 2-hydroxy-atorvastatin-acid / ortho-hydroxy-atorvastatin acid [periplasm] | several | - | - | -
2HATVACIDtex: 2-hydroxy-atorvastatin-acid / ortho-hydroxy-atorvastatin acid diffusion extracellular to periplasm | 2-hydroxy-atorvastatin-acid / ortho-hydroxy-atorvastatin acid [extracellular space] <-> 2-hydroxy-atorvastatin-acid / ortho-hydroxy-atorvastatin acid [periplasm] | several | - | - | -
2HATVLACGLUCtex: 2-hydroxy-atorvastatin-lactone-glucuronide diffusion extracellular to periplasm | 2-hydroxy-atorvastatin-lactone-glucuronide [extracellular space] <-> 2-hydroxy-atorvastatin-lactone-glucuronide [periplasm] | several | - | - | -
2HATVLACGLUCt2pp: Glucuronate transport in via proton symport 2-hydroxy-atorvastatin-lactone-glucuronide, periplasmatic | 2-hydroxy-atorvastatin-lactone-glucuronide [periplasm] + H+ [periplasm] -> 2-hydroxy-atorvastatin-lactone-glucuronide [cytosol] + H+ [cytosol] | several | - | - | -
2HATVLACtepp: beta-glucuronidase reaction product export 2-hydroxy-atorvastatin-lactone / ortho-hydroxy-atorvastatin lactone, periplasmatic | 2-hydroxy-atorvastatin-lactone / ortho-hydroxy-atorvastatin lactone [cytosol] -> 2-hydroxy-atorvastatin-lactone / ortho-hydroxy-atorvastatin lactone [periplasm] | several | - | - | -
2HATVLACtex: 2-hydroxy-atorvastatin-lactone / ortho-hydroxy-atorvastatin lactone diffusion extracellular to periplasm | 2-hydroxy-atorvastatin-lactone / ortho-hydroxy-atorvastatin lactone [extracellular space] <-> 2-hydroxy-atorvastatin-lactone / ortho-hydroxy-atorvastatin lactone [periplasm] | several | - | - | -
2HIBUPGLU_Stex: 2-hydroxy S-ibuprofen-glucuronide diffusion extracellular to periplasm | 2-hydroxy S-ibuprofen-glucuronide [extracellular space] <-> 2-hydroxy S-ibuprofen-glucuronide [periplasm] | several | - | - | -
2HIBUPGLU_St2pp: Glucuronate transport in via proton symport (in),2-hydroxy S-ibuprofen-glucuronide, periplasmatic | 2-hydroxy S-ibuprofen-glucuronide [periplasm] + H+ [periplasm] -> 2-hydroxy S-ibuprofen-glucuronide [cytosol] + H+ [cytosol] | several | - | - | -
2HIBUP_Stepp: beta-glucuronidase reaction product export,2-hydroxy-S-ibuprofen, periplasmatic | 2-hydroxy-S-ibuprofen [cytosol] -> 2-hydroxy-S-ibuprofen [periplasm] | several | - | - | -
2HIBUP_Stex: 2-hydroxy-S-ibuprofen diffusion extracellular to periplasm | 2-hydroxy-S-ibuprofen [extracellular space] <-> 2-hydroxy-S-ibuprofen [periplasm] | several | - | - | -
2OBUTtex: 2-Oxobutanoate diffusion extracellular to periplasm | 2-Oxobutanoate [extracellular space] <-> 2-Oxobutanoate [periplasm] | several | - | - | -
2OBUTt2rpp: 2-Oxobutanoate transport via proton symport, reversible, periplasmatic | 2-Oxobutanoate [periplasm] + H+ [periplasm] <-> 2-Oxobutanoate [cytosol] + H+ [cytosol] | several | - | - | -
2OH_CBZ_GLCtex: 2-Hydroxy Carbamazepine Glucuronide diffusion extracellular to periplasm | 2-Hydroxy Carbamazepine Glucuronide [extracellular space] <-> 2-Hydroxy Carbamazepine Glucuronide [periplasm] | several | - | - | -
2OH_CBZ_GLCt2pp: Glucuronate transport in via proton symport 2-Hydroxy Carbamazepine Glucuronide, periplasmatic | 2-Hydroxy Carbamazepine Glucuronide [periplasm] + H+ [periplasm] -> 2-Hydroxy Carbamazepine Glucuronide [cytosol] + H+ [cytosol] | several | - | - | -
2OH_CBZtepp: beta-glucuronidase reaction product export 2-Hydroxycarbamazepine, periplasmatic | 2-Hydroxycarbamazepine [cytosol] -> 2-Hydroxycarbamazepine [periplasm] | several | - | - | -
2OH_CBZtex: 2-Hydroxycarbamazepine diffusion extracellular to periplasm | 2-Hydroxycarbamazepine [extracellular space] <-> 2-Hydroxycarbamazepine [periplasm] | several | - | - | -
2OH_MTZ_GLCtex: 2-Hydroxymetronidazole Glucuronide diffusion extracellular to periplasm | 2-Hydroxymetronidazole Glucuronide [extracellular space] <-> 2-Hydroxymetronidazole Glucuronide [periplasm] | several | - | - | -
2OH_MTZ_GLCt2pp: Glucuronate transport in via proton symport 2-Hydroxymetronidazole Glucuronide, periplasmatic | 2-Hydroxymetronidazole Glucuronide [periplasm] + H+ [periplasm] -> 2-Hydroxymetronidazole Glucuronide [cytosol] + H+ [cytosol] | several | - | - | -
2OH_MTZtepp: beta-glucuronidase reaction product export 2-Hydroxymetronidazole, periplasmatic | 2-Hydroxymetronidazole [cytosol] -> 2-Hydroxymetronidazole [periplasm] | several | - | - | -
2OH_MTZtex: 2-Hydroxymetronidazole diffusion extracellular to periplasm | 2-Hydroxymetronidazole [extracellular space] <-> 2-Hydroxymetronidazole [periplasm] | several | - | - | -
34DHPHAtex: (3,4-dihydroxyphenyl)acetate diffusion extracellular to periplasm | (3,4-dihydroxyphenyl)acetate [extracellular space] <-> (3,4-dihydroxyphenyl)acetate [periplasm] | several | - | - | -
34DHPHAt2rpp: (3,4-dihydroxyphenyl)acetate transport in via proton symport reversible, periplasmatic | (3,4-dihydroxyphenyl)acetate [periplasm] + H+ [periplasm] <-> (3,4-dihydroxyphenyl)acetate [cytosol] + H+ [cytosol] | several | - | - | -
34DHPHEtex: L-dopa diffusion extracellular to periplasm | L-dopa [extracellular space] <-> L-dopa [periplasm] | several | - | - | -
DOPA34DHPHEtpp: L-Dopa/Dopamine antiport, periplasmatic | L-dopa [periplasm] + Dopamine [cytosol] <-> L-dopa [cytosol] + Dopamine [periplasm] | several | - | - | -
DOPAtex: Dopamine diffusion extracellular to periplasm | Dopamine [extracellular space] <-> Dopamine [periplasm] | several | - | - | -
3HIBUPGLU_Stex: 3-hydroxy S-ibuprofen-glucuronide diffusion extracellular to periplasm | 3-hydroxy S-ibuprofen-glucuronide [extracellular space] <-> 3-hydroxy S-ibuprofen-glucuronide [periplasm] | several | - | - | -
3HIBUPGLU_St2pp: Glucuronate transport in via proton symport (in),3-hydroxy S-ibuprofen-glucuronide, periplasmatic | 3-hydroxy S-ibuprofen-glucuronide [periplasm] + H+ [periplasm] -> 3-hydroxy S-ibuprofen-glucuronide [cytosol] + H+ [cytosol] | several | - | - | -
3HIBUP_Stepp: beta-glucuronidase reaction product export,3-hydroxy S-ibuprofen, periplasmatic | 3-hydroxy S-ibuprofen [cytosol] -> 3-hydroxy S-ibuprofen [periplasm] | several | - | - | -
3HIBUP_Stex: 3-hydroxy S-ibuprofen diffusion extracellular to periplasm | 3-hydroxy S-ibuprofen [extracellular space] <-> 3-hydroxy S-ibuprofen [periplasm] | several | - | - | -
3HPHACtex: 3-Hydroxyphenylacetate diffusion extracellular to periplasm | 3-Hydroxyphenylacetate [extracellular space] <-> 3-Hydroxyphenylacetate [periplasm] | several | - | - | -
33HPHACt2rpp: 3-Hydroxyphenylacetate transport in via proton symport reversible, periplasmatic | 3-Hydroxyphenylacetate [periplasm] + H+ [periplasm] <-> 3-Hydroxyphenylacetate [cytosol] + H+ [cytosol] | several | - | - | -
3MEACMPtepp: beta-glucuronidase reaction product export 3-methoxy-acetaminophen, periplasmatic | 3-methoxy-acetaminophen [cytosol] -> 3-methoxy-acetaminophen [periplasm] | several | - | - | -
3MEACMPtex: 3-methoxy-acetaminophen diffusion extracellular to periplasm | 3-methoxy-acetaminophen [extracellular space] <-> 3-methoxy-acetaminophen [periplasm] | several | - | - | -
3OH_CBZ_GLCtex: 3-Hydroxy Carbamazepine Glucuronide diffusion extracellular to periplasm | 3-Hydroxy Carbamazepine Glucuronide [extracellular space] <-> 3-Hydroxy Carbamazepine Glucuronide [periplasm] | several | - | - | -
3OH_CBZ_GLCt2pp: Glucuronate transport in via proton symport 3-Hydroxy Carbamazepine Glucuronide, periplasmatic | 3-Hydroxy Carbamazepine Glucuronide [periplasm] + H+ [periplasm] -> 3-Hydroxy Carbamazepine Glucuronide [cytosol] + H+ [cytosol] | several | - | - | -
3OH_CBZtepp: beta-glucuronidase reaction product export 3-Hydroxycarbamazepine, periplasmatic | 3-Hydroxycarbamazepine [cytosol] -> 3-Hydroxycarbamazepine [periplasm] | several | - | - | -
3OH_CBZtex: 3-Hydroxycarbamazepine diffusion extracellular to periplasm | 3-Hydroxycarbamazepine [extracellular space] <-> 3-Hydroxycarbamazepine [periplasm] | several | - | - | -
3OH_DLOR_GLCtex: 3-Hydroxydesloratadine Glucuronide diffusion extracellular to periplasm | 3-Hydroxydesloratadine Glucuronide [extracellular space] <-> 3-Hydroxydesloratadine Glucuronide [periplasm] | several | - | - | -
3OH_DLOR_GLCt2pp: Glucuronate transport in via proton symport 3-Hydroxydesloratadine Glucuronide, periplasmatic | 3-Hydroxydesloratadine Glucuronide [periplasm] + H+ [periplasm] -> 3-Hydroxydesloratadine Glucuronide [cytosol] + H+ [cytosol] | several | - | - | -
3OH_DLORtepp: beta-glucuronidase reaction product export 3-Hydroxydesloratadine, periplasmatic | 3-Hydroxydesloratadine [cytosol] -> 3-Hydroxydesloratadine [periplasm] | several | - | - | -
3OH_DLORtex: 3-Hydroxydesloratadine diffusion extracellular to periplasm | 3-Hydroxydesloratadine [extracellular space] <-> 3-Hydroxydesloratadine [periplasm] | several | - | - | -
3OH_MDEA_GLCtex: 3-Hydroxy N-Desethylamiodarone Glucuronide (3-Hydroxy_MDEA_Glc) (M15) diffusion extracellular to periplasm | 3-Hydroxy N-Desethylamiodarone Glucuronide (3-Hydroxy_MDEA_Glc) (M15) [extracellular space] <-> 3-Hydroxy N-Desethylamiodarone Glucuronide (3-Hydroxy_MDEA_Glc) (M15) [periplasm] | several | - | - | -
3OH_MDEA_GLCt2pp: Glucuronate transport in via proton symport 3-Hydroxy N-Desethylamiodarone Glucuronide (3-Hydroxy_MDEA_Glc) (M15), periplasmatic | 3-Hydroxy N-Desethylamiodarone Glucuronide (3-Hydroxy_MDEA_Glc) (M15) [periplasm] + H+ [periplasm] -> 3-Hydroxy N-Desethylamiodarone Glucuronide (3-Hydroxy_MDEA_Glc) (M15) [cytosol] + H+ [cytosol] | several | - | - | -
3OH_MDEAtepp: beta-glucuronidase reaction product export 3-Hydroxy N-Desethylamiodarone (3-Hydroxy_MDEA) (M8), periplasmatic | 3-Hydroxy N-Desethylamiodarone (3-Hydroxy_MDEA) (M8) [cytosol] -> 3-Hydroxy N-Desethylamiodarone (3-Hydroxy_MDEA) (M8) [periplasm] | several | - | - | -
3OH_MDEAtex: 3-Hydroxy N-Desethylamiodarone (3-Hydroxy_MDEA) (M8) diffusion extracellular to periplasm | 3-Hydroxy N-Desethylamiodarone (3-Hydroxy_MDEA) (M8) [extracellular space] <-> 3-Hydroxy N-Desethylamiodarone (3-Hydroxy_MDEA) (M8) [periplasm] | several | - | - | -
3OH_MXN_GLCtex: 3-Hydroxymorphinan O-Glucuronide diffusion extracellular to periplasm | 3-Hydroxymorphinan O-Glucuronide [extracellular space] <-> 3-Hydroxymorphinan O-Glucuronide [periplasm] | several | - | - | -
3OH_MXN_GLCt2pp: Glucuronate transport in via proton symport 3-Hydroxymorphinan O-Glucuronide, periplasmatic | 3-Hydroxymorphinan O-Glucuronide [periplasm] + H+ [periplasm] -> 3-Hydroxymorphinan O-Glucuronide [cytosol] + H+ [cytosol] | several | - | - | -
3OH_MXNtepp: beta-glucuronidase reaction product export 3-Hydroxymorphinan, periplasmatic | 3-Hydroxymorphinan [cytosol] -> 3-Hydroxymorphinan [periplasm] | several | - | - | -
3OH_MXNtex: 3-Hydroxymorphinan diffusion extracellular to periplasm | 3-Hydroxymorphinan [extracellular space] <-> 3-Hydroxymorphinan [periplasm] | several | - | - | -
4ABUTtex: 4-Aminobutanoate diffusion extracellular to periplasm | 4-Aminobutanoate [extracellular space] <-> 4-Aminobutanoate [periplasm] | several | - | - | -
ABUTt2pp: 4-aminobutyrate reversible transport in via proton symport, irreversible, periplasmatic | 4-Aminobutanoate [periplasm] + H+ [periplasm] -> 4-Aminobutanoate [cytosol] + H+ [cytosol] | several | - | - | -
GLUABUTt7pp: 4-aminobutyrate/glutamate antiport, periplasmatic | 4-Aminobutanoate [cytosol] + L-glutamate [periplasm] <-> 4-Aminobutanoate [periplasm] + L-glutamate [cytosol] | several | - | - | -
4ABZtex: 4-Aminobenzoate diffusion extracellular to periplasm | 4-Aminobenzoate [extracellular space] <-> 4-Aminobenzoate [periplasm] | several | - | - | -
4ABZt2pp: 4-aminobenzoic acid transport via proton symport, periplasmatic | 4-Aminobenzoate [periplasm] + H+ [periplasm] -> 4-Aminobenzoate [cytosol] + H+ [cytosol] | several | - | - | -
4DH_TPNO_1GLCtex: 4-Dehydroxytempol 1-O-Glucuronide diffusion extracellular to periplasm | 4-Dehydroxytempol 1-O-Glucuronide [extracellular space] <-> 4-Dehydroxytempol 1-O-Glucuronide [periplasm] | several | - | - | -
4DH_TPNO_1GLCt2pp: Glucuronate transport in via proton symport 4-Dehydroxytempol 1-O-Glucuronide, periplasmatic | 4-Dehydroxytempol 1-O-Glucuronide [periplasm] + H+ [periplasm] -> 4-Dehydroxytempol 1-O-Glucuronide [cytosol] + H+ [cytosol] | several | - | - | -
4DH_TPNOtepp: beta-glucuronidase reaction product export 4-Dehydroxytempol, periplasmatic | 4-Dehydroxytempol [cytosol] -> 4-Dehydroxytempol [periplasm] | several | - | - | -
4DH_TPNOtex: 4-Dehydroxytempol diffusion extracellular to periplasm | 4-Dehydroxytempol [extracellular space] <-> 4-Dehydroxytempol [periplasm] | several | - | - | -
4HMDGLUCtex: 4-OH-midazolam-glucuronide diffusion extracellular to periplasm | 4-OH-midazolam-glucuronide [extracellular space] <-> 4-OH-midazolam-glucuronide [periplasm] | several | - | - | -
4HMDGLUCt2pp: Glucuronate transport in via proton symport 4-OH-midazolam-glucuronide, periplasmatic | 4-OH-midazolam-glucuronide [periplasm] + H+ [periplasm] -> 4-OH-midazolam-glucuronide [cytosol] + H+ [cytosol] | several | - | - | -
4HOXPACDtex: (4-hydroxyphenyl)acetaldehyde diffusion extracellular to periplasm | (4-hydroxyphenyl)acetaldehyde [extracellular space] <-> (4-hydroxyphenyl)acetaldehyde [periplasm] | several | - | - | -
4HOXPACDt2rpp: (4-hydroxyphenyl)acetaldehyde transport in via proton symport reversible, periplasmatic | (4-hydroxyphenyl)acetaldehyde [periplasm] + H+ [periplasm] <-> (4-hydroxyphenyl)acetaldehyde [cytosol] + H+ [cytosol] | several | - | - | -
4OHMDZtepp: beta-glucuronidase reaction product export 4-OH-midazolam, periplasmatic | 4-OH-midazolam [cytosol] -> 4-OH-midazolam [periplasm] | several | - | - | -
4OHMDZtex: 4-OH-midazolam diffusion extracellular to periplasm | 4-OH-midazolam [extracellular space] <-> 4-OH-midazolam [periplasm] | several | - | - | -
4OH_DCF_GLCtex: 4-Hydroxydiclofenac Glucuronide diffusion extracellular to periplasm | 4-Hydroxydiclofenac Glucuronide [extracellular space] <-> 4-Hydroxydiclofenac Glucuronide [periplasm] | several | - | - | -
4OH_DCF_GLCt2pp: Glucuronate transport in via proton symport 4-Hydroxydiclofenac Glucuronide, periplasmatic | 4-Hydroxydiclofenac Glucuronide [periplasm] + H+ [periplasm] -> 4-Hydroxydiclofenac Glucuronide [cytosol] + H+ [cytosol] | several | - | - | -
4OH_DCFtepp: beta-glucuronidase reaction product export 4-Hydroxydiclofenac, periplasmatic | 4-Hydroxydiclofenac [cytosol] -> 4-Hydroxydiclofenac [periplasm] | several | - | - | -
4OH_DCFtex: 4-Hydroxydiclofenac diffusion extracellular to periplasm | 4-Hydroxydiclofenac [extracellular space] <-> 4-Hydroxydiclofenac [periplasm] | several | - | - | -
4OH_KP_GLCtex: 4-Hydroxybenzyl Ketoprofen Glucuronide diffusion extracellular to periplasm | 4-Hydroxybenzyl Ketoprofen Glucuronide [extracellular space] <-> 4-Hydroxybenzyl Ketoprofen Glucuronide [periplasm] | several | - | - | -
4OH_KP_GLCt2pp: Glucuronate transport in via proton symport 4-Hydroxybenzyl Ketoprofen Glucuronide, periplasmatic | 4-Hydroxybenzyl Ketoprofen Glucuronide [periplasm] + H+ [periplasm] -> 4-Hydroxybenzyl Ketoprofen Glucuronide [cytosol] + H+ [cytosol] | several | - | - | -
4OH_KPtepp: beta-glucuronidase reaction product export 4-Hydroxybenzyl Ketoprofen, periplasmatic | 4-Hydroxybenzyl Ketoprofen [cytosol] -> 4-Hydroxybenzyl Ketoprofen [periplasm] | several | - | - | -
4OH_KPtex: 4-Hydroxybenzyl Ketoprofen diffusion extracellular to periplasm | 4-Hydroxybenzyl Ketoprofen [extracellular space] <-> 4-Hydroxybenzyl Ketoprofen [periplasm] | several | - | - | -
4OH_LEVOLE_GLCtex: 4-Hydroxy Levamisole Glucuronide diffusion extracellular to periplasm | 4-Hydroxy Levamisole Glucuronide [extracellular space] <-> 4-Hydroxy Levamisole Glucuronide [periplasm] | several | - | - | -
4OH_LEVOLE_GLCt2pp: Glucuronate transport in via proton symport 4-Hydroxy Levamisole Glucuronide, periplasmatic | 4-Hydroxy Levamisole Glucuronide [periplasm] + H+ [periplasm] -> 4-Hydroxy Levamisole Glucuronide [cytosol] + H+ [cytosol] | several | - | - | -
4OH_LEVOLEtepp: beta-glucuronidase reaction product export 4-Hydroxy Levamisole (M1), periplasmatic | 4-Hydroxy Levamisole (M1) [cytosol] -> 4-Hydroxy Levamisole (M1) [periplasm] | several | - | - | -
4OH_LEVOLEtex: 4-Hydroxy Levamisole (M1) diffusion extracellular to periplasm | 4-Hydroxy Levamisole (M1) [extracellular space] <-> 4-Hydroxy Levamisole (M1) [periplasm] | several | - | - | -
4OH_METH_GLCtex: 4-Hydroxymethamphetamine Glucuronide diffusion extracellular to periplasm | 4-Hydroxymethamphetamine Glucuronide [extracellular space] <-> 4-Hydroxymethamphetamine Glucuronide [periplasm] | several | - | - | -
4OH_METH_GLCt2pp: Glucuronate transport in via proton symport 4-Hydroxymethamphetamine Glucuronide, periplasmatic | 4-Hydroxymethamphetamine Glucuronide [periplasm] + H+ [periplasm] -> 4-Hydroxymethamphetamine Glucuronide [cytosol] + H+ [cytosol] | several | - | - | -
4OH_METHtepp: beta-glucuronidase reaction product export 4-Hydroxymethamphetamine, periplasmatic | 4-Hydroxymethamphetamine [cytosol] -> 4-Hydroxymethamphetamine [periplasm] | several | - | - | -
4OH_METHtex: 4-Hydroxymethamphetamine diffusion extracellular to periplasm | 4-Hydroxymethamphetamine [extracellular space] <-> 4-Hydroxymethamphetamine [periplasm] | several | - | - | -
4OH_PROPL_GLCtex: 4-Hydroxypropranolol Glucuronide diffusion extracellular to periplasm | 4-Hydroxypropranolol Glucuronide [extracellular space] <-> 4-Hydroxypropranolol Glucuronide [periplasm] | several | - | - | -
4OH_PROPL_GLCt2pp: Glucuronate transport in via proton symport 4-Hydroxypropranolol Glucuronide, periplasmatic | 4-Hydroxypropranolol Glucuronide [periplasm] + H+ [periplasm] -> 4-Hydroxypropranolol Glucuronide [cytosol] + H+ [cytosol] | several | - | - | -
4OH_PROPLtepp: beta-glucuronidase reaction product export 4-Hydroxypropanolol, periplasmatic | 4-Hydroxypropanolol [cytosol] -> 4-Hydroxypropanolol [periplasm] | several | - | - | -
4OH_PROPLtex: 4-Hydroxypropanolol diffusion extracellular to periplasm | 4-Hydroxypropanolol [extracellular space] <-> 4-Hydroxypropanolol [periplasm] | several | - | - | -
4OH_TRZ_GLCtex: 4-Hydroxy Triazolam Glucuronide diffusion extracellular to periplasm | 4-Hydroxy Triazolam Glucuronide [extracellular space] <-> 4-Hydroxy Triazolam Glucuronide [periplasm] | several | - | - | -
4OH_TRZ_GLCt2pp: Glucuronate transport in via proton symport 4-Hydroxy Triazolam Glucuronide, periplasmatic | 4-Hydroxy Triazolam Glucuronide [periplasm] + H+ [periplasm] -> 4-Hydroxy Triazolam Glucuronide [cytosol] + H+ [cytosol] | several | - | - | -
4OH_TRZtepp: beta-glucuronidase reaction product export 4-Hydroxytriazolam, periplasmatic | 4-Hydroxytriazolam [cytosol] -> 4-Hydroxytriazolam [periplasm] | several | - | - | -
4OH_TRZtex: 4-Hydroxytriazolam diffusion extracellular to periplasm | 4-Hydroxytriazolam [extracellular space] <-> 4-Hydroxytriazolam [periplasm] | several | - | - | -
4OH_VCZ_GLCtex: 4-Hydroxyvoriconazole Glucuronide diffusion extracellular to periplasm | 4-Hydroxyvoriconazole Glucuronide [extracellular space] <-> 4-Hydroxyvoriconazole Glucuronide [periplasm] | several | - | - | -
4OH_VCZ_GLCt2pp: Glucuronate transport in via proton symport 4-Hydroxyvoriconazole Glucuronide, periplasmatic | 4-Hydroxyvoriconazole Glucuronide [periplasm] + H+ [periplasm] -> 4-Hydroxyvoriconazole Glucuronide [cytosol] + H+ [cytosol] | several | - | - | -
4OH_VCZtepp: beta-glucuronidase reaction product export 4-Hydroxyvoriconazole, periplasmatic | 4-Hydroxyvoriconazole [cytosol] -> 4-Hydroxyvoriconazole [periplasm] | several | - | - | -
4OH_VCZtex: 4-Hydroxyvoriconazole diffusion extracellular to periplasm | 4-Hydroxyvoriconazole [extracellular space] <-> 4-Hydroxyvoriconazole [periplasm] | several | - | - | -
5ASAtex: 5-aminosalicylic acid (Mesalamine) diffusion extracellular to periplasm | 5-Aminosalicylic Acid (Mesalamine) [extracellular space] <-> 5-Aminosalicylic Acid (Mesalamine) [periplasm] | several | - | - | -
5ASAppp: 5-aminosalicylic acid permease, periplasmatic | 5-Aminosalicylic Acid (Mesalamine) [periplasm] <-> 5-Aminosalicylic Acid (Mesalamine) [cytosol] | several | - | - | -
5FURAtex: 5-Fluorouracil diffusion extracellular to periplasm | 5-Fluorouracil [extracellular space] <-> 5-Fluorouracil [periplasm] | several | - | - | -
5FURAtpp: 5-Fluorouracil transport via Faciliated Diffusion, periplasmatic | 5-Fluorouracil [periplasm] <-> 5-Fluorouracil [cytosol] | several | - | - | -
5MTHFtex: 5-Methyltetrahydrofolate diffusion extracellular to periplasm | 5-Methyltetrahydrofolate [extracellular space] <-> 5-Methyltetrahydrofolate [periplasm] | several | - | - | -
5OHFVSGLUtex: 5-hydroxy-fluvastatin-glucuronide diffusion extracellular to periplasm | 5-hydroxy-fluvastatin-glucuronide [extracellular space] <-> 5-hydroxy-fluvastatin-glucuronide [periplasm] | several | - | - | -
5OHFVSGLUt2pp: Glucuronate transport in via proton symport 5-hydroxy-fluvastatin-glucuronide, periplasmatic | 5-hydroxy-fluvastatin-glucuronide [periplasm] + H+ [periplasm] -> 5-hydroxy-fluvastatin-glucuronide [cytosol] + H+ [cytosol] | several | - | - | -
5OHFVStepp: beta-glucuronidase reaction product export 5-hydroxy-fluvastatin, periplasmatic | 5-hydroxy-fluvastatin [cytosol] -> 5-hydroxy-fluvastatin [periplasm] | several | - | - | -
5OHFVStex: 5-hydroxy-fluvastatin diffusion extracellular to periplasm | 5-hydroxy-fluvastatin [extracellular space] <-> 5-hydroxy-fluvastatin [periplasm] | several | - | - | -
5OH_SULFP_GLCtex: 5-Hydroxy-Sulfapyridine-O-Glucuronide diffusion extracellular to periplasm | 5-Hydroxy-Sulfapyridine-O-Glucuronide [extracellular space] <-> 5-Hydroxy-Sulfapyridine-O-Glucuronide [periplasm] | several | - | - | -
5OH_SULFP_GLCt2pp: Glucuronate transport in via proton symport 5-Hydroxy-Sulfapyridine-O-Glucuronide, periplasmatic | 5-Hydroxy-Sulfapyridine-O-Glucuronide [periplasm] + H+ [periplasm] -> 5-Hydroxy-Sulfapyridine-O-Glucuronide [cytosol] + H+ [cytosol] | several | - | - | -
5OH_SULFPtepp: beta-glucuronidase reaction product export 5-Hydroxy-Sulfapyridine, periplasmatic | 5-Hydroxy-Sulfapyridine [cytosol] -> 5-Hydroxy-Sulfapyridine [periplasm] | several | - | - | -
5OH_SULFPtex: 5-Hydroxy-Sulfapyridine diffusion extracellular to periplasm | 5-Hydroxy-Sulfapyridine [extracellular space] <-> 5-Hydroxy-Sulfapyridine [periplasm] | several | - | - | -
6BHGLZGLCtex: 6-beta-OH-gliclazide-glucuronide diffusion extracellular to periplasm | 6-beta-OH-gliclazide-glucuronide [extracellular space] <-> 6-beta-OH-gliclazide-glucuronide [periplasm] | several | - | - | -
6BHGLZGLCt2pp: Glucuronate transport in via proton symport 6-beta-OH-gliclazide-glucuronide, periplasmatic | 6-beta-OH-gliclazide-glucuronide [periplasm] + H+ [periplasm] -> 6-beta-OH-gliclazide-glucuronide [cytosol] + H+ [cytosol] | several | - | - | -
6BHGLZtepp: beta-glucuronidase reaction product export 6-beta-OH-gliclazide, periplasmatic | 6-beta-OH-gliclazide [cytosol] -> 6-beta-OH-gliclazide [periplasm] | several | - | - | -
6BHGLZtex: 6-beta-OH-gliclazide diffusion extracellular to periplasm | 6-beta-OH-gliclazide [extracellular space] <-> 6-beta-OH-gliclazide [periplasm] | several | - | - | -
6OHFVSGLUtex: 6-hydroxy-fluvastatin-glucuronide diffusion extracellular to periplasm | 6-hydroxy-fluvastatin-glucuronide [extracellular space] <-> 6-hydroxy-fluvastatin-glucuronide [periplasm] | several | - | - | -
6OHFVSGLUt2pp: Glucuronate transport in via proton symport 6-hydroxy-fluvastatin-glucuronide, periplasmatic | 6-hydroxy-fluvastatin-glucuronide [periplasm] + H+ [periplasm] -> 6-hydroxy-fluvastatin-glucuronide [cytosol] + H+ [cytosol] | several | - | - | -
6OHFVStepp: beta-glucuronidase reaction product export 6-hydroxy-fluvastatin, periplasmatic | 6-hydroxy-fluvastatin [cytosol] -> 6-hydroxy-fluvastatin [periplasm] | several | - | - | -
6OHFVStex: 6-hydroxy-fluvastatin diffusion extracellular to periplasm | 6-hydroxy-fluvastatin [extracellular space] <-> 6-hydroxy-fluvastatin [periplasm] | several | - | - | -
7A_CZPtex: 7-Aminoclonazepam diffusion extracellular to periplasm | 7-Aminoclonazepam [extracellular space] <-> 7-Aminoclonazepam [periplasm] | several | - | - | -
7BHGLZGLCtex: 7-beta-OH-gliclazide-glucuronide diffusion extracellular to periplasm | 7-beta-OH-gliclazide-glucuronide [extracellular space] <-> 7-beta-OH-gliclazide-glucuronide [periplasm] | several | - | - | -
7BHGLZGLCt2pp: Glucuronate transport in via proton symport (in),7-beta-OH-gliclazide-glucuronide, periplasmatic | 7-beta-OH-gliclazide-glucuronide [periplasm] + H+ [periplasm] -> 7-beta-OH-gliclazide-glucuronide [cytosol] + H+ [cytosol] | several | - | - | -
7BHGLZtepp: beta-glucuronidase reaction product export,7-beta-OH-gliclazide, periplasmatic | 7-beta-OH-gliclazide [cytosol] -> 7-beta-OH-gliclazide [periplasm] | several | - | - | -
7BHGLZtex: 7-beta-OH-gliclazide diffusion extracellular to periplasm | 7-beta-OH-gliclazide [extracellular space] <-> 7-beta-OH-gliclazide [periplasm] | several | - | - | -
7DHCDCHOLtex: 7-Dehydrochenodeoxycholate diffusion extracellular to periplasm | 7-Dehydrochenodeoxycholate [extracellular space] <-> 7-Dehydrochenodeoxycholate [periplasm] | several | - | - | -
7OCHOLATEtex: 3alpha,12alpha-Dihydroxy-7-oxo-5beta-cholanate diffusion extracellular to periplasm | 3alpha,12alpha-Dihydroxy-7-oxo-5beta-cholanate [extracellular space] <-> 3alpha,12alpha-Dihydroxy-7-oxo-5beta-cholanate [periplasm] | several | - | - | -
BIACt4pp: Bile acid transport, 7-Dehydrocholate, periplasmatic | 3alpha,12alpha-Dihydroxy-7-oxo-5beta-cholanate [periplasm] + H+ [periplasm] <-> 3alpha,12alpha-Dihydroxy-7-oxo-5beta-cholanate [cytosol] + H+ [cytosol] | several | - | - | -
7OH_EFV_GLCtex: 7-hydroxy-Efavirenz Glucuronide diffusion extracellular to periplasm | 7-hydroxy-Efavirenz Glucuronide [extracellular space] <-> 7-hydroxy-Efavirenz Glucuronide [periplasm] | several | - | - | -
7OH_EFV_GLCt2pp: Glucuronate transport in via proton symport 7-hydroxy-Efavirenz Glucuronide, periplasmatic | 7-hydroxy-Efavirenz Glucuronide [periplasm] + H+ [periplasm] -> 7-hydroxy-Efavirenz Glucuronide [cytosol] + H+ [cytosol] | several | - | - | -
7OH_EFVtepp: beta-glucuronidase reaction product export 7-hydroxy-Efavirenz, periplasmatic | 7-hydroxy-Efavirenz [cytosol] -> 7-hydroxy-Efavirenz [periplasm] | several | - | - | -
7OH_EFVtex: 7-hydroxy-Efavirenz diffusion extracellular to periplasm | 7-hydroxy-Efavirenz [extracellular space] <-> 7-hydroxy-Efavirenz [periplasm] | several | - | - | -
814DIOH_EFV_GLCtex: 8,14-Dihydroxyefavirenz Glucuronide diffusion extracellular to periplasm | 8,14-Dihydroxyefavirenz Glucuronide [extracellular space] <-> 8,14-Dihydroxyefavirenz Glucuronide [periplasm] | several | - | - | -
814DIOH_EFV_GLCt2pp: Glucuronate transport in via proton symport 8 14-Dihydroxyefavirenz Glucuronide, periplasmatic | 8,14-Dihydroxyefavirenz Glucuronide [periplasm] + H+ [periplasm] -> 8,14-Dihydroxyefavirenz Glucuronide [cytosol] + H+ [cytosol] | several | - | - | -
814DIOH_EFVtepp: beta-glucuronidase reaction product export 8 14-Dihydroxyefavirenz, periplasmatic | 8,14-Dihydroxyefavirenz [cytosol] -> 8,14-Dihydroxyefavirenz [periplasm] | several | - | - | -
814DIOH_EFVtex: 8,14-Dihydroxyefavirenz diffusion extracellular to periplasm | 8,14-Dihydroxyefavirenz [extracellular space] <-> 8,14-Dihydroxyefavirenz [periplasm] | several | - | - | -
8OH_EFV_GLCtex: 8-hydroxy-Efavirenz Glucuronide diffusion extracellular to periplasm | 8-hydroxy-Efavirenz Glucuronide [extracellular space] <-> 8-hydroxy-Efavirenz Glucuronide [periplasm] | several | - | - | -
8OH_EFV_GLCt2pp: Glucuronate transport in via proton symport 8-hydroxy-Efavirenz Glucuronide, periplasmatic | 8-hydroxy-Efavirenz Glucuronide [periplasm] + H+ [periplasm] -> 8-hydroxy-Efavirenz Glucuronide [cytosol] + H+ [cytosol] | several | - | - | -
8OH_EFVtepp: beta-glucuronidase reaction product export 8-hydroxy-Efavirenz, periplasmatic | 8-hydroxy-Efavirenz [cytosol] -> 8-hydroxy-Efavirenz [periplasm] | several | - | - | -
8OH_EFVtex: 8-hydroxy-Efavirenz diffusion extracellular to periplasm | 8-hydroxy-Efavirenz [extracellular space] <-> 8-hydroxy-Efavirenz [periplasm] | several | - | - | -
AC5ASAppp: N-Acetyl-5-Aminosalicylic Acid permease, periplasmatic | N-Acetyl-5-Aminosalicylic Acid [cytosol] <-> N-Acetyl-5-Aminosalicylic Acid [periplasm] | several | - | - | -
AC5ASAtex: N-Acetyl-5-Aminosalicylic Acid diffusion extracellular to periplasm | N-Acetyl-5-Aminosalicylic Acid [extracellular space] <-> N-Acetyl-5-Aminosalicylic Acid [periplasm] | several | - | - | -
ACALDtex: acetaldehyde diffusion extracellular to periplasm | Acetaldehyde [extracellular space] <-> Acetaldehyde [periplasm] | several | - | - | -
ACALDtpp: Acetaldehyde Reversible Transport, periplasmatic | Acetaldehyde [periplasm] <-> Acetaldehyde [cytosol] | several | - | - | -
ACGAMtex: N-acetyl-D-glucosamine diffusion extracellular to periplasm | N-acetyl-D-glucosamine [extracellular space] <-> N-acetyl-D-glucosamine [periplasm] | several | - | - | -
ACGAptspp: N-Acetyl-D-glucosamine transport via PEP:Pyr PTS, periplasmatic | N-acetyl-D-glucosamine [periplasm] + Phosphoenolpyruvate [cytosol] -> N-acetyl-D-glucosamine 6-phosphate(2-) [cytosol] + Pyruvate [cytosol] | several | - | - | -
ACISNZDppp: N-Acetylisoniazid permease, periplasmatic | N-Acetylisoniazid [cytosol] <-> N-Acetylisoniazid [periplasm] | several | - | - | -
ACISNZDtex: N-Acetylisoniazid diffusion extracellular to periplasm | N-Acetylisoniazid [extracellular space] <-> N-Acetylisoniazid [periplasm] | several | - | - | -
ACMPGLUtex: Acetaminophen glucuronide diffusion extracellular to periplasm | Acetaminophen glucuronide [extracellular space] <-> Acetaminophen glucuronide [periplasm] | several | - | - | -
ACMPGLUt2pp: Glucuronate transport in via proton symport Acetaminophen glucuronide, periplasmatic | Acetaminophen glucuronide [periplasm] + H+ [periplasm] -> Acetaminophen glucuronide [cytosol] + H+ [cytosol] | several | - | - | -
ACMP_GLCtex: Acetaminophen Glucuronide diffusion extracellular to periplasm | Acetaminophen Glucuronide [extracellular space] <-> Acetaminophen Glucuronide [periplasm] | several | - | - | -
ACMP_GLCt2pp: Glucuronate transport in via proton symport Acetaminophen Glucuronide, periplasmatic | Acetaminophen Glucuronide [periplasm] + H+ [periplasm] -> Acetaminophen Glucuronide [cytosol] + H+ [cytosol] | several | - | - | -
ACMPtepp: beta-glucuronidase reaction product export Acetaminophen, periplasmatic | acetaminophen/ paracetamol [cytosol] -> acetaminophen/ paracetamol [periplasm] | several | - | - | -
ACMPtex: acetaminophen/ paracetamol diffusion extracellular to periplasm | acetaminophen/ paracetamol [extracellular space] <-> acetaminophen/ paracetamol [periplasm] | several | - | - | -
AC_AMN_B_GLY_GLCtex: Acetyl 4-Aminobenzoylglycine Glucuronide diffusion extracellular to periplasm | Acetyl 4-Aminobenzoylglycine Glucuronide [extracellular space] <-> Acetyl 4-Aminobenzoylglycine Glucuronide [periplasm] | several | - | - | -
AC_AMN_B_GLY_GLCt2pp: Glucuronate transport in via proton symport Acetyl 4-Aminobenzoylglycine Glucuronide, periplasmatic | Acetyl 4-Aminobenzoylglycine Glucuronide [periplasm] + H+ [periplasm] -> Acetyl 4-Aminobenzoylglycine Glucuronide [cytosol] + H+ [cytosol] | several | - | - | -
AC_AMN_B_GLYtepp: beta-glucuronidase reaction product export Acetyl 4-Aminobenzoylglycine, periplasmatic | Acetyl 4-Aminobenzoylglycine [cytosol] -> Acetyl 4-Aminobenzoylglycine [periplasm] | several | - | - | -
AC_AMN_B_GLYtex: Acetyl 4-Aminobenzoylglycine diffusion extracellular to periplasm | Acetyl 4-Aminobenzoylglycine [extracellular space] <-> Acetyl 4-Aminobenzoylglycine [periplasm] | several | - | - | -
ACtex: acetate diffusion extracellular to periplasm | Acetate [extracellular space] <-> Acetate [periplasm] | several | - | - | -
ACtrpp: acetate transporter, periplasmatic | Acetate [periplasm] <-> Acetate [cytosol] | several | - | - | -
ADNtex: Adenosine diffusion extracellular to periplasm | Adenosine [extracellular space] <-> Adenosine [periplasm] | several | - | - | -
ADNCNT3tcpp: Adenosine Transport Cnt3, periplasmatic | Adenosine [periplasm] + H+ [periplasm] <-> Adenosine [cytosol] + H+ [cytosol] | several | - | - | -
ADOCBLtex: Adenosylcobalamin diffusion extracellular to periplasm | Adenosylcobalamin [extracellular space] <-> Adenosylcobalamin [periplasm] | several | - | - | -
ADOCBLabcpp: Adenosylcobalamin transport via ABC system, periplasmatic | Adenosylcobalamin [periplasm] + ATP [cytosol] + H2O [cytosol] -> Adenosylcobalamin [cytosol] + ADP [cytosol] + H+ [cytosol] + phosphate [cytosol] | several | - | - | -